Glycolysis/gluconeogenesis in Enterococcus faecalis B1385
Subsystem of AGORA2 Enterococcus faecalis B1385, a genome-scale metabolic model of Enterococcus faecalis B1385, version 2.01. It holds 30 reactions and 36 genes.

reaction | equation | compartment | EC | gene rule | PMID
6PHBG: 6-phospho-beta-glucosidase | H2O + Salicin 6-phosphate → 2-(Hydroxymethyl)phenol + D-Glucose 6-phosphate | cytosol | 3.2.1.86 | QAM_RS18335 or QAM_RS18430 or QAM_RS13615 or QAM_RS18425 or QAM_RS11865 or QAM_RS07545 or QAM_RS12790 | -
G6PI: alpha-D-Glucose 6-phosphate ketol-isomerase | D-Glucose 6-phosphate ⇌ beta-D-glucose 6-phosphate | cytosol | 5.3.1.9 | QAM_RS12765 | -
G6PI3: beta-D-Glucose 6-phosphate ketol-isomerase | beta-D-glucose 6-phosphate ⇌ D-Fructose 6-phosphate | cytosol | 5.3.1.9 | QAM_RS12765 | -
PFK: Phosphofructokinase | ATP + D-Fructose 6-phosphate → ADP + D-Fructose 1,6-bisphosphate + H+ | cytosol | 2.7.1.11 | 1151212.3.2087_22.peg | -
FBA: Fructose-Bisphosphate Aldolase | D-Fructose 1,6-bisphosphate ⇌ Dihydroxyacetone phosphate + Glyceraldehyde 3-phosphate | cytosol | 4.1.2.13 | 1151212.3.1968_5.peg | -
TPI: Triose-Phosphate Isomerase | Dihydroxyacetone phosphate ⇌ Glyceraldehyde 3-phosphate | cytosol | 5.3.1.1 | 1151212.3.1215_45.peg | -
GAPD: Glyceraldehyde-3-Phosphate Dehydrogenase | Glyceraldehyde 3-phosphate + NAD+ + phosphate ⇌ 3-Phospho-D-glyceroyl phosphate + H+ + NADH | cytosol | 1.2.1.12, 1.2.1.59 | - | -
PGK: Phosphoglycerate Kinase | 3-Phospho-D-glycerate + ATP ⇌ 3-Phospho-D-glyceroyl phosphate + ADP | cytosol | 2.7.2.3 | 1151212.3.1214_30.peg | -
FBP: Fructose-Bisphosphatase | D-Fructose 1,6-bisphosphate + H2O → D-Fructose 6-phosphate + phosphate | cytosol | 3.1.3.11 | 1151212.3.1645_9.peg | -
PGI: Glucose-6-Phosphate Isomerase | D-Glucose 6-phosphate ⇌ D-Fructose 6-phosphate | cytosol | 5.3.1.9 | 1151212.3.1659_27.peg or 1151212.3.1728_27.peg | -
PGMT2: phosphoglucomutase | beta D-Glucose 1-phosphate ⇌ beta-D-glucose 6-phosphate | cytosol | 5.4.2.2 | QAM_RS04580 or QAM_RS15105 | -
PGMT: Phosphoglucomutase | D-Glucose 1-phosphate ⇌ D-Glucose 6-phosphate | cytosol | 5.4.2.2, 5.4.2.5, 5.4.2.8 | - | -
6PHBG2: Salicin 6 phosphate glucohydrolase | H2O + Salicin 6-phosphate → 2-(Hydroxymethyl)phenol + beta-D-glucose 6-phosphate | cytosol | 3.2.1.86 | QAM_RS18425 or QAM_RS13615 or QAM_RS11865 or QAM_RS07545 or QAM_RS12790 or QAM_RS18335 or QAM_RS18430 | -
AB6PGH: Arbutin 6-phosphate glucohydrolase | Arbutin 6-phosphate + H2O → D-Glucose 6-phosphate + Hydroquinone | cytosol | 3.2.1.86 | QAM_RS13615 or QAM_RS18425 or QAM_RS11865 or QAM_RS07545 or QAM_RS12790 or QAM_RS18430 or QAM_RS18335 | -
AB6PGH2: Arbutin 6-phosphate glucohydrolase | Arbutin 6-phosphate + H2O → beta-D-glucose 6-phosphate + Hydroquinone | cytosol | 3.2.1.86 | QAM_RS18430 or QAM_RS18335 or QAM_RS18425 or QAM_RS13615 or QAM_RS11865 or QAM_RS07545 or QAM_RS12790 | -
ACS: Acetyl Coenzyme A Synthetase | Acetate + ATP + CoA → Acetyl-CoA + AMP + Diphosphate | cytosol | 6.2.1.1 | - | -
PDHbr: pyruvate dehydrogenase (dihydrolipoamide) reversible | S-Acetyldihydrolipoamide + CoA ⇌ Acetyl-CoA + dihydrolipoamide | cytosol | 2.3.1.12 | QAM_RS13065 | -
PDHc: pyruvate dehydrogenase (dihydrolipoamide dehydrogenase) | dihydrolipoamide + NAD+ → H+ + lipoamide + NADH | cytosol | 1.8.1.4 | QAM_RS13060 or QAM_RS05775 | -
ALCD2x: alcohol dehydrogenase (ethanol) | Ethanol + NAD+ ⇌ Acetaldehyde + H+ + NADH | cytosol | 1.1.1.1, 1.1.1.71 | QAM_RS15380 or QAM_RS10835 or QAM_RS11730 | -
BGLA1: 6-phospho-beta-glucosidase | 6-Phospho-beta-D-glucosyl-(1,4)-D-glucose + H2O → D-Glucose 6-phosphate + D-glucose | cytosol | 3.2.1.86 | QAM_RS18335 or QAM_RS18430 or QAM_RS12790 or QAM_RS07545 or QAM_RS11865 or QAM_RS18425 or QAM_RS13615 | -
GALM1r: aldose 1-epimerase (glucose), reversible | beta D-glucose ⇌ D-glucose | cytosol | 5.1.3.3 | QAM_RS15110 or QAM_RS14465 | -
HEX1: Hexokinase (D-Glucose:ATP) | ATP + D-glucose → ADP + D-Glucose 6-phosphate + H+ | cytosol | 2.7.1.1, 2.7.1.2 | QAM_RS06670 | -
ENO: Enolase | D-Glycerate 2-phosphate ⇌ H2O + Phosphoenolpyruvate | cytosol | 4.2.1.11 | 1151212.3.1216_3.peg | -
PYK: Pyruvate Kinase | ADP + H+ + Phosphoenolpyruvate → ATP + Pyruvate | cytosol | 2.7.1.40 | 1151212.3.2086_36.peg | -
LDH_L: L-Lactate Dehydrogenase | L-lactate + NAD+ ⇌ H+ + NADH + Pyruvate | cytosol | 1.1.1.27 | QAM_RS16595 or QAM_RS19790 | -
PPDK: Pyruvate,phosphate dikinase. | ATP + phosphate + Pyruvate → AMP + H+ + Phosphoenolpyruvate + Diphosphate | cytosol | 2.7.9.1 | QAM_RS14770 | -
FRUK: fructose-1-phosphate kinase | ATP + D-Fructose 1-phosphate → ADP + D-Fructose 1,6-bisphosphate + H+ | cytosol | 2.7.1.56 | (QAM_RS16215 or QAM_RS16335) and (QAM_RS10925 or QAM_RS16335) | -
HEXb: ATPD-glucose 6-phosphotransferase | ATP + beta D-glucose → ADP + beta-D-glucose 6-phosphate + H+ | cytosol | 2.7.1.1 | QAM_RS06670 | -
PFK_2: Phosphofructokinase | ATP + D-Tagatose 6-phosphate → ADP + H+ + D-Tagatose 1,6-biphosphate | cytosol | 2.7.1.11 | ((QAM_RS10925 or QAM_RS16335) and (QAM_RS16215 or QAM_RS16335)) or QAM_RS14665 | -
PGM: Phosphoglycerate Mutase | D-Glycerate 2-phosphate ⇌ 3-Phospho-D-glycerate | cytosol | 5.4.2.1, 5.4.2.11, 5.4.2.12 | 1151212.3.3028_33.peg | -

Genes: QAM_RS18335, QAM_RS18430, QAM_RS13615, QAM_RS18425, QAM_RS11865, QAM_RS07545, QAM_RS12790, QAM_RS15380, QAM_RS10835, QAM_RS11730, 1151212.3.1216_3.peg, 1151212.3.1968_5.peg, 1151212.3.1645_9.peg, QAM_RS16215, QAM_RS16335, QAM_RS10925, QAM_RS12765, QAM_RS15110, QAM_RS14465, QAM_RS06670, QAM_RS16595, QAM_RS19790, QAM_RS13065, QAM_RS13060, QAM_RS05775, 1151212.3.2087_22.peg, QAM_RS14665, 1151212.3.1659_27.peg, 1151212.3.1728_27.peg, 1151212.3.1214_30.peg, 1151212.3.3028_33.peg, QAM_RS04580, QAM_RS15105, QAM_RS14770, 1151212.3.2086_36.peg, 1151212.3.1215_45.peg